AGORA2 Streptococcus pneumoniae SPN033038: Pyrimidine synthesis
Organism: Streptococcus pneumoniae SPN033038
22 reactions and 15 genes.

reaction | equation | compartment | EC | gene rule | PMID
Carbamoyl-Phosphate Synthase (Glutamine-Hydrolysing) | 2 ATP + L-glutamine + Water + Bicarbonate -> 2 ADP + Carbamoyl phosphate + L-glutamate + 2 proton + hydrogenphosphate | cytosol | 6.3.5.5 | 869312.3.260_1.peg or 869312.3.261_4.peg | -
aspartate carbamoyltransferase | L-aspartate + Carbamoyl phosphate -> N-Carbamoyl-L-aspartate + proton + hydrogenphosphate | cytosol | 2.1.3.2 | 869312.3.262_5.peg | -
Dihydroorotase | (S)-dihydroorotate + Water <-> N-Carbamoyl-L-aspartate + proton | cytosol | 3.5.2.3 | 869312.3.152_6.peg | -
CTP Synthase (Glutamine) | ATP + L-glutamine + Water + UTP -> ADP + CTP + L-glutamate + 2 proton + hydrogenphosphate | cytosol | 6.3.4.2 | 869312.3.1837_19.peg | -
Fumarate dependent DHORD | (S)-dihydroorotate + Fumarate -> Orotate + Succinate | cytosol | 1.3.98.1 | 869312.3.2123_9.peg | -
Orotidine-5-phosphate pyrophosphate phosphoribosyltransferase | Orotate + 5-Phospho-alpha-D-ribose 1-diphosphate -> Orotidine 5-phosphate + Diphosphate | cytosol | 2.4.2.10 | 869312.3.2058_13.peg | -
Orotidine-5-Phosphate Decarboxylase | proton + Orotidine 5-phosphate -> Carbon dioxide + UMP | cytosol | 4.1.1.23 | 869312.3.2057_14.peg | -
Uridine Kinase (ATP:Uridine) | ATP + Uridine -> ADP + proton + UMP | cytosol | 2.7.1.213, 2.7.1.48 | SPN033038_RS00890 | -
cytidine kinase (dCTP:Cytidine) | Cytidine + dCTP -> CMP + dCDP + proton | cytosol | 2.7.1.48 | SPN033038_RS00890 | -
cytidine kinase (dUTP:Cytidine) | Cytidine + dUTP -> CMP + dUDP + proton | cytosol | 2.7.1.48 | SPN033038_RS00890 | -
cytidine kinase (dATP:Cytidine) | Cytidine + dATP -> CMP + dADP + proton | cytosol | 2.7.1.48 | SPN033038_RS00890 | -
cytidine kinase (dGTP:Cytidine) | Cytidine + dGTP -> CMP + dGDP + proton | cytosol | 2.7.1.48 | SPN033038_RS00890 | -
cytidine kinase (dTTP:Cytidine) | Cytidine + dTTP -> CMP + dTDP + proton | cytosol | 2.7.1.48 | SPN033038_RS00890 | -
uridine kinase (GTP:Uridine) | GTP + Uridine -> GDP + proton + UMP | cytosol | 2.7.1.48 | SPN033038_RS00890 | -
uridine kinase (ITP:Uridine) | ITP(3-) + Uridine -> proton + IDP(3-) + UMP | cytosol | 2.7.1.48 | SPN033038_RS00890 | -
uridine kinase (UTP:Uridine) | Uridine + UTP -> proton + UDP + UMP | cytosol | 2.7.1.48 | SPN033038_RS00890 | -
uridine kinase (dCTP:Uridine) | dCTP + Uridine -> dCDP + proton + UMP | cytosol | 2.7.1.48 | SPN033038_RS00890 | -
uridine kinase (dUTP:Uridine) | dUTP + Uridine -> dUDP + proton + UMP | cytosol | 2.7.1.48 | SPN033038_RS00890 | -
uridine kinase (dATP:Uridine) | dATP + Uridine -> dADP + proton + UMP | cytosol | 2.7.1.48 | SPN033038_RS00890 | -
uridine kinase (dGTP:Uridine) | dGTP + Uridine -> dGDP + proton + UMP | cytosol | 2.7.1.48 | SPN033038_RS00890 | -
uridine kinase (dTTP:Uridine) | dTTP + Uridine -> dTDP + proton + UMP | cytosol | 2.7.1.48 | SPN033038_RS00890 | -
yUMP synthetase | alpha-D-Ribose 5-phosphate + uracil <-> Water + Pseudouridine 5-phosphate | cytosol | 4.2.1.70 | (SPN033038_RS00905 and SPN033038_RS02730) or ((SPN033038_RS07695 or SPN033038_RS09640) and unknown genes and SPN033038_RS10970 and unknown gene and SPN033038_RS04160) | -